Path2Models BMID000000141393: Pyrimidine metabolism
Organism: Acidobacterium capsulatum (strain ATCC 51196 / DSM 11244 / JCM 7670)
65 reactions and 60 genes.
The model assigns no subsystems; reactions are grouped by the KEGG pathway of their KEGG reaction, so a group may be only a fragment of its pathway. Arrows are two-way because the pipeline did not curate directions.

- UDP + ADP <-> ATP + UMP(2-) in the intracellular. ATP:UMP phosphotransferase (EC 2.7.4.14, 2.7.4.22, 2.7.4.25, 2.7.4.4), encoded by ACP_2949 or ACP_1887 or MetaCyc_GKF4_2894_MONOMER or MetaCyc_GKF4_1849_MONOMER. KEGG R00158.
- uracil + 5-phosphoribosyl diphosphate <-> diphosphate(3-) + UMP(2-) in the intracellular. UMP:diphosphate phospho-alpha-D-ribosyltransferase (EC 2.4.2.9), encoded by ACP_2011 or MetaCyc_GKF4_1969_MONOMER. KEGG R00966.
- orotate + 5-phosphoribosyl diphosphate <-> diphosphate(3-) + orotidine 5'-phosphate(3-) in the intracellular. Orotidine-5'-phosphate:diphosphate phospho-alpha-D-ribosyl-transferase (EC 2.4.2.10), encoded by ACP_2466 or MetaCyc_GKF4_2415_MONOMER. KEGG R01870.
- H(+) + orotidine 5'-phosphate(3-) <-> CO(2) + UMP(2-) in the intracellular. orotidine-5'-phosphate carboxy-lyase (UMP-forming) (EC 4.1.1.23), encoded by ACP_0905 or MetaCyc_GKF4_887_MONOMER. KEGG R00965.
- H(+) + ADP + UMP(2-) <-> uridine + ATP in the intracellular. ATP:uridine 5'-phosphotransferase (EC 2.7.1.48), encoded by ACP_1723 or MetaCyc_GKF4_1687_MONOMER. KEGG R00964.
- 2 H(+) + UDP + UMP(2-) <-> UTP (3-) + uridine in the intracellular. UTP:uridine 5'-phosphotransferase (EC 2.7.1.48), encoded by ACP_1723. KEGG R00967.
- H(+) + uridine + GTP <-> H(+) + GDP(2-) + UMP(2-) in the intracellular. GTP:uridine 5'-phosphotransferase (EC 2.7.1.48), encoded by ACP_1723 or MetaCyc_GKF4_1687_MONOMER. KEGG R00968.
- H(+) + cytidine + GTP <-> H(+) + GDP(2-) + CMP in the intracellular. GTP:cytidine 5'-phosphotransferase (EC 2.7.1.-, 2.7.1.48), encoded by ACP_1723. KEGG R00517.
- 2 H(+) + UMP(2-) + IDP <-> uridine + ITP(3-) in the intracellular. ITP:uridine 5'-phosphotransferase (EC 2.7.1.48), encoded by ACP_1723. KEGG R00970.
- 2 H(+) + CMP + IDP <-> cytidine + ITP(3-) in the intracellular. ITP:cytidine 5'-phosphotransferase (EC 2.7.1.48), encoded by ACP_1723. KEGG R00962.
- H(+) + CMP + ADP <-> ATP + cytidine in the intracellular. ATP:cytidine 5'-phosphotransferase (EC 2.7.1.-, 2.7.1.48, 2.7.1.76), encoded by ACP_1723. KEGG R00513.
- 2 H(+) + UDP + CMP <-> UTP (3-) + cytidine in the intracellular. UTP:cytidine 5'-phosphotransferase (EC 2.7.1.48), encoded by ACP_1723. KEGG R00516.
- H(+) + CMP + dADP <-> dATP + cytidine in the intracellular. dATP:cytidine 5'-phosphotransferase (EC 2.7.1.48), encoded by ACP_1723. KEGG R01548.
- 2 H(+) + CMP + dGDP <-> cytidine + dGTP(3-) in the intracellular. dGTP:cytidine 5'-phosphotransferase (EC 2.7.1.48), encoded by ACP_1723. KEGG R02091.
- 2 H(+) + dTDP + CMP <-> cytidine + dTTP(3-) in the intracellular. dTTP:cytidine 5'-phosphotransferase (EC 2.7.1.48), encoded by ACP_1723. KEGG R02096.
- 2 H(+) + CMP + dCDP <-> cytidine + dCTP(3-) in the intracellular. dCTP:cytidine 5'-phosphotransferase (EC 2.7.1.48), encoded by ACP_1723. KEGG R02371.
- 2 H(+) + CMP + dUDP <-> cytidine + dUTP(3-) in the intracellular. dUTP:cytidine 5'-phosphotransferase (EC 2.7.1.48), encoded by ACP_1723. KEGG R02372.
- H(+) + H2O + cytidine <-> NH4(+) + uridine in the intracellular. Cytidine aminohydrolase (EC 3.5.4.5), encoded by ACP_1718 or MetaCyc_GKF4_1683_MONOMER. KEGG R01878.
- H(+) + H2O + CTP(3-) <-> UTP (3-) + NH4(+) in the intracellular. CTP aminohydrolase (EC 3.5.4.13), encoded by ACP_3335. KEGG R00568.
- 2 H(+) + CTP(3-) + ADP + phosphate <-> UTP (3-) + NH4(+) + ATP in the intracellular. UTP:ammonia ligase (ADP-forming) (EC 6.3.4.2), encoded by ACP_2453. KEGG R00571.
- H(+) + H2O + dCTP(3-) <-> NH4(+) + dUTP(3-) in the intracellular. dCTP aminohydrolase (EC 3.5.4.13, 3.5.4.14), encoded by ACP_3335 or MetaCyc_GKF4_3282_MONOMER. KEGG R02325.
- 2 H(+) + dUDP + UMP(2-) <-> uridine + dUTP(3-) in the intracellular. dUTP:uridine 5'-phosphotransferase (EC 2.7.1.48), encoded by ACP_1723. KEGG R02332.
- H2O + dUTP(3-) <-> H(+) + diphosphate(3-) + dUMP in the intracellular. dUTP nucleotidohydrolase (EC 3.6.1.19, 3.6.1.23), encoded by ACP_3395 or ACP_0104 or MetaCyc_GKF4_3341_MONOMER. KEGG R02100.
- dUDP + ADP <-> dUMP + ATP in the intracellular. ATP:dUMP phosphotransferase (EC 2.7.4.14, 2.7.4.22, 2.7.4.25, 2.7.4.4, 2.7.4.9, 2.7.4.-), encoded by ACP_2989. KEGG R02098.
- (6R)-5,10-methylenetetrahydrofolate + dUMP <-> dTMP + dihydrofolate(2-) in the intracellular. 5,10-Methylenetetrahydrofolate:dUMP C-methyltransferase (EC 2.1.1.45), no gene assigned. KEGG R02101.
- dTDP + ADP <-> dTMP + ATP in the intracellular. ATP:dTMP phosphotransferase (EC 2.7.4.12, 2.7.4.9), encoded by ACP_2989 or MetaCyc_GKF4_2934_MONOMER. KEGG R02094.
- H(+) + dTMP + ADP <-> ATP + thymidine in the intracellular. ATP:thymidine 5'-phosphotransferase (EC 2.7.1.21), no gene assigned. KEGG R01567.
- thymidine + phosphate <-> thymine + 2-deoxy-alpha-D-ribose 1-phosphate(2-) in the intracellular. thymidine:phosphate deoxy-alpha-D-ribosyltransferase (EC 2.4.2.2, 2.4.2.4), encoded by MetaCyc_GKF4_1684_MONOMER. KEGG R01570.
- 2'-deoxyuridine + phosphate <-> uracil + 2-deoxy-alpha-D-ribose 1-phosphate(2-) in the intracellular. deoxyuridine:orthophosphate 2-deoxy-D-ribosyltransferase (EC 2.4.2.1, 2.4.2.2, 2.4.2.23, 2.4.2.4), encoded by ACP_1721 or MetaCyc_GKF4_1684_MONOMER. KEGG R02484.
- H(+) + H2O + cytosine <-> NH4(+) + uracil in the intracellular. Cytosine aminohydrolase (EC 3.5.4.1), no gene assigned. KEGG R00974.
- H(+) + H2O + 2'-deoxycytidine <-> NH4(+) + 2'-deoxyuridine in the intracellular. Deoxycytidine aminohydrolase (EC 3.5.4.14, 3.5.4.5), encoded by ACP_1718. KEGG R02485.
- uridine + phosphate <-> uracil + alpha-D-ribose 1-phosphate(2-) in the intracellular. Uridine:phosphate alpha-D-ribosyltransferase (EC 2.4.2.2, 2.4.2.3), encoded by MetaCyc_GKF4_1684_MONOMER. KEGG R01876.
- cytidine + phosphate <-> alpha-D-ribose 1-phosphate(2-) + cytosine in the intracellular. Cytidine:orthophosphate alpha-D-ribosyltransferase (EC 2.4.2.2), encoded by ACP_1719. KEGG R02296.
- H2O + cytidine <-> beta-D-ribose + cytosine in the intracellular. Cytidine ribohydrolase (EC 3.2.2.1, 3.2.2.3, 3.2.2.8), encoded by ACP_1719. KEGG R02137.
- diphosphate(3-) + A 3'-phosphopolynucleotide <-> UTP (3-) + A 3'-phosphopolynucleotide in the intracellular. UTP:RNA uridylyltransferase (EC 2.7.7.48, 2.7.7.52, 2.7.7.6), encoded by ACP_0615 or ACP_1423 or ACP_2928 or ACP_2929. KEGG R00443.
- UDP + A 3'-phosphopolynucleotide <-> A 3'-phosphopolynucleotide + phosphate in the intracellular. polyribonucleotide:phosphate uridylyltransferase (EC 2.7.7.8), encoded by ACP_0149. KEGG R00438.
- A 3'-phosphopolynucleotide + CTP(3-) <-> diphosphate(3-) + A 3'-phosphopolynucleotide in the intracellular. CTP:RNA cytidylyltransferase (DNA-directed) (EC 2.7.7.48, 2.7.7.6), encoded by ACP_0615 or ACP_1423 or ACP_2928 or ACP_2929. KEGG R00442.
- CDP + A 3'-phosphopolynucleotide <-> A 3'-phosphopolynucleotide + phosphate in the intracellular. polyribonucleotide:phosphate cytidylyltransferase (EC 2.7.7.8), encoded by ACP_0149. KEGG R00440.
- diphosphate(3-) + DNA <-> dCTP(3-) + DNA in the intracellular. Deoxycytidine triphosphate:DNA deoxynucleotidyltransferase (DNA-directed) (EC 2.7.7.7), encoded by ACP_0491 or ACP_1738 or ACP_1997 or ACP_2196 or ACP_2987 or ACP_3484. KEGG R00377.
- 2 H(+) + dCDP + UMP(2-) <-> uridine + dCTP(3-) in the intracellular. dCTP:uridine 5'-phosphotransferase (EC 2.7.1.48), encoded by ACP_1723. KEGG R02327.
- H(+) + ATP + dCDP <-> dCTP(3-) + ADP in the intracellular. ATP:dCDP phosphotransferase (EC 2.7.4.6), encoded by ACP_2617 or MetaCyc_GKF4_2566_MONOMER. KEGG R02326.
- H(+) + dADP + UMP(2-) <-> dATP + uridine in the intracellular. dATP:uridine 5'-phosphotransferase (EC 2.7.1.48), encoded by ACP_1723. KEGG R01549.
- 2 H(+) + dGDP + UMP(2-) <-> uridine + dGTP(3-) in the intracellular. dGTP:uridine 5'-phosphotransferase (EC 2.7.1.48), encoded by ACP_1723. KEGG R01880.
- 2 H(+) + dTDP + UMP(2-) <-> uridine + dTTP(3-) in the intracellular. dTTP:uridine 5'-phosphotransferase (EC 2.7.1.48), encoded by ACP_1723. KEGG R02097.
- diphosphate(3-) + DNA <-> dTTP(3-) + DNA in the intracellular. deoxythymidine triphosphate:DNA deoxynucleotidyltransferase (DNA-directed) (EC 2.7.7.7), encoded by ACP_0491 or ACP_1738 or ACP_1997 or ACP_2196 or ACP_2987 or ACP_3484. KEGG R00378.
- H(+) + dTDP + ATP <-> dTTP(3-) + ADP in the intracellular. ATP:dTDP phosphotransferase (EC 2.7.4.6), encoded by ACP_2617 or MetaCyc_GKF4_2566_MONOMER. KEGG R02093.
- H(+) + diphosphate(3-) + UMP(2-) <-> UTP (3-) + H2O in the intracellular. Uridine triphosphate pyrophosphohydrolase (EC 3.1.3.31, 3.1.4.1, 3.6.1.19, 3.6.1.23, 3.6.1.8, 3.6.1.9), encoded by ACP_0171 or ACP_0104. KEGG R00662.
- H(+) + UDP + ATP <-> UTP (3-) + ADP in the intracellular. ATP:UDP phosphotransferase (EC 2.7.4.6), encoded by ACP_2617 or MetaCyc_GKF4_2566_MONOMER. KEGG R00156.
- 2 H(+) + CTP(3-) + ADP + L-glutamate + phosphate <-> UTP (3-) + H2O + ATP + L-glutamine zwitterion in the intracellular. UTP:L-glutamine amido-ligase (ADP-forming) (EC 6.3.4.2), encoded by ACP_2453 or MetaCyc_GKF4_2403_MONOMER. KEGG R00573.
- H2O + 2 ATP + L-glutamine zwitterion + bicarbonate <-> 2 H(+) + carbamoyl phosphate(2-) + 2 ADP + L-glutamate + phosphate in the intracellular. hydrogen-carbonate:L-glutamine amido-ligase (ADP-forming, carbamate-phosphorylating) (EC 6.3.5.5), encoded by ACP_0685 or ACP_0686 or MetaCyc_GKF4_672_MONOMER or MetaCyc_GKF4_673_MONOMER. KEGG R00575.
- H(+) + N-carbamoyl-L-aspartate(2-) + phosphate <-> carbamoyl phosphate(2-) + L-aspartate(1-) in the intracellular. carbamoyl-phosphate:L-aspartate carbamoyltransferase (EC 2.1.3.2), encoded by ACP_2012 or MetaCyc_GKF4_1970_MONOMER. KEGG R01397.
- H2O + CTP(3-) <-> H(+) + diphosphate(3-) + CMP in the intracellular. CTP diphosphohydrolase (diphosphate-forming) (EC 3.6.1.-, 3.6.1.19, 3.6.1.8), encoded by ACP_0171. KEGG R00515.
- H(+) + ATP + dUDP <-> dUTP(3-) + ADP in the intracellular. ATP:dUDP phosphotransferase (EC 2.7.4.6), encoded by ACP_2617. KEGG R02331.
- H2O + UDP-D-glucose(2-) <-> 2 H(+) + UMP(2-) + alpha-D-glucose 1-phosphate(2-) in the intracellular. UDP-glucose glucophosphohydrolase (EC 3.6.1.45, 3.6.1.8, 3.6.1.9), encoded by ACP_0171. KEGG R00287.
- orotate + succinate(2-) <-> (S)-dihydroorotate + fumarate(2-) in the intracellular. (S)-dihydroorotate:fumarate oxidoreductase (EC 1.3.98.1), encoded by ACP_2970 or MetaCyc_GKF4_2915_MONOMER. KEGG R01867.
- H2O + (S)-dihydroorotate <-> H(+) + N-carbamoyl-L-aspartate(2-) in the intracellular. (S)-dihydroorotate amidohydrolase (EC 3.5.2.3), encoded by ACP_2013 or MetaCyc_GKF4_1971_MONOMER. KEGG R01993.
- orotate + a quinol <-> a quinone + (S)-dihydroorotate in the intracellular. (S)-dihydroorotate:quinone oxidoreductase (EC 1.3.5.2), encoded by ACP_2970. KEGG R01868.
- H(+) + NADH(2-) + orotate <-> (S)-dihydroorotate + NAD(+) in the intracellular. (S)-dihydroorotate:NAD+ oxidoreductase (EC 1.3.1.14, 1.3.3.2, 1.3.99.11), encoded by ACP_2970 or MetaCyc_GKF4_2915_MONOMER. KEGG R01869.
- H(+) + CDP + ATP <-> CTP(3-) + ADP in the intracellular. ATP:CDP phosphotransferase (EC 2.7.4.3, 2.7.4.6), encoded by ACP_2617 or MetaCyc_GKF4_2566_MONOMER. KEGG R00570.
- CDP + ADP <-> ATP + CMP in the intracellular. ATP:CMP phosphotransferase (EC 2.7.4.14, 2.7.4.25, 2.7.4.3), encoded by ACP_1887 or MetaCyc_GKF4_1849_MONOMER. KEGG R00512.
- thioredoxin + UDP <-> thioredoxin disulfide + H2O + dUDP in the intracellular. 2'-Deoxyuridine 5'-diphosphate:oxidized-thioredoxin 2'-oxidoreductase (EC 1.17.4.1), encoded by ACP_1586 or ACP_2110 or ACP_2111 or MetaCyc_GKF4_1553_MONOMER or MetaCyc_GKF4_2065_MONOMER or MetaCyc_GKF4_2066_MONOMER. KEGG R02018.
- H(+) + thioredoxin disulfide + NADPH <-> thioredoxin + NADP(+) in the intracellular. NADPH:oxidized-thioredoxin oxidoreductase (EC 1.6.4.5, 1.8.1.9), encoded by ACP_1486 or ACP_2700 or ACP_2711 or MetaCyc_GKF4_2649_MONOMER. KEGG R02016.
- thioredoxin + CDP <-> thioredoxin disulfide + H2O + dCDP in the intracellular. 2'-Deoxycytidine diphosphate:oxidized-thioredoxin 2'-oxidoreductase (EC 1.17.4.1), encoded by ACP_1586 or ACP_2110 or ACP_2111. KEGG R02024.
- dCDP + ADP <-> dCMP(2-) + ATP in the intracellular. ATP:dCMP phosphotransferase (EC 2.7.4.14, 2.7.4.25, 2.7.4.-), encoded by ACP_1887 or MetaCyc_GKF4_1849_MONOMER. KEGG R01665.
- H2O + dCDP <-> H(+) + dCMP(2-) + phosphate in the intracellular. dCDP nucleotidohydrolase (EC 3.6.1.12, 3.6.1.15, 3.6.1.19, 3.6.1.6, 3.6.1.9), encoded by ACP_1887. KEGG R01667.